One carbon pool by folate in Hallella multisaccharivorax DSM 17128
Subsystem of 688246.3 (emmamglass/ProbioticsAndWomensHealth), a genome-scale metabolic model of Hallella multisaccharivorax DSM 17128. It holds 15 reactions and 11 genes.
The model file names no subsystems; reactions are grouped by the subsystem or pathway that their identifiers have in BiGG, VMH, KEGG or MetaCyc, so a group may be only a fragment of its pathway.
The model names genes by KEGG entries, such as lpil:LIP_0154. These are probably homologs, not this organism's own genes.

1. 5-Formyltetrahydrofolate Cyclo-Ligase, EC 6.3.3.2
   5-Formyltetrahydrofolate + ATP => 5-10-Methenyltetrahydrofolate + ADP + Phosphate  (cytosol)
   Genes: lpil:LIP_0154 or peo:AS203_05750

2. Methenyltetrahydrofolate Cyclohydrolase, EC 3.5.4.9
   H+ + 10-Formyltetrahydrofolate <=> H2O + 5-10-Methenyltetrahydrofolate  (cytosol)
   Genes: pdn:HMPREF9137_1427

3. Methylenetetrahydrofolate Dehydrogenase (Nadp+), EC 1.5.1.5
   NADPH + 5-10-Methenyltetrahydrofolate <=> NADP + 5-10-Methylenetetrahydrofolate  (cytosol)
   Genes: pdn:HMPREF9137_1427

4. 5-Methyltetrahydrofolate:Nad+ Oxidoreductase, EC 1.5.1.20
   NADH + H+ + 5-10-Methylenetetrahydrofolate <=> 5-Methyltetrahydrofolate + NAD  (cytosol)
   Genes: pdt:Prede_0311

5. 5,10-methylenetetrahydrofolate reductase (FADH)-(NADP), EC 1.5.1.20
   NADPH + H+ + 5-10-Methylenetetrahydrofolate <=> NADP + 5-Methyltetrahydrofolate  (cytosol)
   Genes: pdt:Prede_0311

6. N2-Formyl-N1-(5-phospho-D-ribosyl)glycinamide formyltransferase, EC 2.1.2.2
   N-Formyl-GAR + 2 H+ + Tetrahydrofolate <=> GAR + H2O + 5-10-Methenyltetrahydrofolate  (cytosol)
   Genes: pdt:Prede_0448 or pru:PRU_2043

7. RXN-6321, EC 2.1.2.10
   H+ + 5-Formyltetrahydrofolate => H2O + 5-10-Methenyltetrahydrofolate  (cytosol)
   Genes: pdn:HMPREF9137_2193

8. 10-Formyltetrahydrofolate:L-methionyl-tRNA N-formyltransferase, EC 2.1.2.9
   L-Methionyl-tRNA + 10-Formyltetrahydrofolate <=> N-Formylmethionyl-tRNA + H+ + Tetrahydrofolate  (cytosol)
   Genes: pdt:Prede_2045 or exm:U719_10860

9. 5,6,7,8-Tetrahydrofolate:Nadp+ Oxidoreductase, EC 1.5.1.3
   Folate + 2 NADPH + 2 H+ <=> 2 NADP + Tetrahydrofolate  (cytosol)
   Genes: pdt:Prede_1560

10. 5,6,7,8-tetrahydrofolate:NADP+ oxidoreductase, EC 1.5.1.3
   NADP + Tetrahydrofolate <=> NADPH + H+ + Dihydrofolate  (cytosol)
   Genes: pdt:Prede_1560

11. Dihydrofolate:NAD+ oxidoreductase, EC 1.5.1.3
   NAD + Dihydrofolate <=> NADH + H+ + Folate  (cytosol)
   Genes: pdt:Prede_1560

12. 5,6,7,8-Tetrahydrofolate:NAD+ oxidoreductase, EC 1.5.1.3
   2 NAD + Tetrahydrofolate <=> 2 NADH + 2 H+ + Folate  (cytosol)
   Genes: pdt:Prede_1560

13. Dihydrofolate:NADP+ oxidoreductase, EC 1.5.1.3
   NADP + Dihydrofolate <=> NADPH + H+ + Folate  (cytosol)
   Genes: pdt:Prede_1560

14. 5,6,7,8-Tetrahydrofolate:NAD+ oxidoreductase, EC 1.5.1.3
   NADH + H+ + Dihydrofolate <=> NAD + Tetrahydrofolate  (cytosol)
   Genes: pdt:Prede_1560

15. Formate--Tetrahydrofolate Ligase, EC 6.3.4.3
   ATP + Formate + Tetrahydrofolate <=> ADP + Phosphate + 10-Formyltetrahydrofolate  (cytosol)
   Genes: bcac:CGC64_12695

Genes: lpil:LIP_0154, peo:AS203_05750, pdt:Prede_2045, exm:U719_10860, pdn:HMPREF9137_1427, pdt:Prede_0311, pdt:Prede_0448, pru:PRU_2043, pdt:Prede_1560, pdn:HMPREF9137_2193, bcac:CGC64_12695